Cardiolipin Biosynthesis CL(18:1(9Z)/22:5(4Z,7Z,10Z,13Z,16Z)/20:4(5Z,8Z,11Z,14Z)/18:1(11Z)) (SMP0079368, PW080384)

Organism: Bos taurus
Category: Metabolic
Propagated by homology from PW030047

Summary:
Cardiolipin (CL) is an important component of the inner mitochondrial membrane where it constitutes about 20% of the total lipid composition. It is essential for the optimal function of numerous enzymes that are involved in mitochondrial energy metabolism. (Wikipedia) Cardiolipin biosynthesis occurs mainly in the mitochondria, but there also exists an alternative synthesis route for CDP-diacylglycerol that takes place in the endoplasmic reticulum. This second route may supplement this pathway. All membrane-localized enzymes are coloured dark green in the image. First, dihydroxyacetone phosphate (or glycerone phosphate) from glycolysis is used by the cytosolic enzyme glycerol-3-phosphate dehydrogenase [NAD(+)] to synthesize sn-glycerol 3-phosphate. Second, the mitochondrial outer membrane enzyme glycerol-3-phosphate acyltransferase esterifies an acyl-group to the sn-1 position of sn-glycerol 3-phosphate to form 1-acyl-sn-glycerol 3-phosphate (lysophosphatidic acid or LPA). Third, the enzyme 1-acyl-sn-glycerol-3-phosphate acyltransferase converts LPA into phosphatidic acid (PA or 1,2-diacyl-sn-glycerol 3-phosphate) by esterifying an acyl-group to the sn-2 position of the glycerol backbone. PA is then transferred to the inner mitochondrial membrane to continue cardiolipin synthesis. Fourth, magnesium-dependent phosphatidate cytidylyltransferase catalyzes the conversion of PA into CDP-diacylglycerol. Fifth, CDP-diacylglycerol--glycerol-3-phosphate 3-phosphatidyltransferase synthesizes phosphatidylglycerophosphate (PGP). Sixth, phosphatidylglycerophosphatase and protein-tyrosine phosphatase dephosphorylates PGP to form phosphatidylglycerol (PG). Last, cardiolipin synthase catalyzes the synthesis of cardiolipin by transferring a phosphatidyl group from a second CDP-diacylglycerol to PG. It requires a divalent metal cation cofactor.

Proteins:
Glycerol-3-phosphate dehydrogenase [NAD(+)], cytoplasmic (GPD1, Q5EA88); Phosphatidate cytidylyltransferase 2 (CDS2, A0JNC1); Dihydroxyacetone phosphate acyltransferase (GNPAT, A4IF87); CDP-diacylglycerol--glycerol-3-phosphate 3-phosphatidyltransferase, mitochondrial (PGS1, Q2KJ28); CRLS1 protein (CRLS1, A5PJS7); Protein tyrosine phosphatase, mitochondrial 1 (PTPMT1, Q2NKZ7); 1-acyl-sn-glycerol-3-phosphate acyltransferase delta (AGPAT4, Q5E9R2)

Metabolites:
CDP-DG(18:1(9Z)/22:5(4Z,7Z,10Z,13Z,16Z)); CDP-DG(20:4(5Z,8Z,11Z,14Z)/18:1(11Z)); CL(18:1(9Z)/22:5(4Z,7Z,10Z,13Z,16Z)/20:4(5Z,8Z,11Z,14Z)/18:1(11Z)); Coenzyme A; Cytidine monophosphate; Cytidine triphosphate; Dihydroxyacetone phosphate; Glycerol 3-phosphate; Hydrogen Ion; LPA(18:1(9Z)/0:0); NAD; NADH; Oleoyl-CoA; Osbondoyl-CoA; PA(18:1(9Z)/22:5(4Z,7Z,10Z,13Z,16Z)); PG(18:1(9Z)/22:5(4Z,7Z,10Z,13Z,16Z)); PGP(18:1(9Z)/22:5(4Z,7Z,10Z,13Z,16Z)); Phosphate; Pyrophosphate; Water

Reactions:
1. NADH + Dihydroxyacetone phosphate + Hydrogen Ion => NAD + Glycerol 3-phosphate; catalyst: Glycerol-3-phosphate dehydrogenase [NAD(+)], cytoplasmic (GPD1)
2. Oleoyl-CoA + Glycerol 3-phosphate => Coenzyme A + LPA(18:1(9Z)/0:0); catalyst: Dihydroxyacetone phosphate acyltransferase (GNPAT)
3. Osbondoyl-CoA + LPA(18:1(9Z)/0:0) => Coenzyme A + PA(18:1(9Z)/22:5(4Z,7Z,10Z,13Z,16Z)); catalyst: 1-acyl-sn-glycerol-3-phosphate acyltransferase delta (AGPAT4)
4. Transport: PA(18:1(9Z)/22:5(4Z,7Z,10Z,13Z,16Z)) [Mitochondrial Outer Membrane] => PA(18:1(9Z)/22:5(4Z,7Z,10Z,13Z,16Z)) [Mitochondrial Inner Membrane]
5. Cytidine triphosphate + PA(18:1(9Z)/22:5(4Z,7Z,10Z,13Z,16Z)) => CDP-DG(18:1(9Z)/22:5(4Z,7Z,10Z,13Z,16Z)) + Pyrophosphate; catalyst: Phosphatidate cytidylyltransferase 2 (CDS2); EC 2.7.7.41
6. CDP-DG(18:1(9Z)/22:5(4Z,7Z,10Z,13Z,16Z)) + Glycerol 3-phosphate => Cytidine monophosphate + PGP(18:1(9Z)/22:5(4Z,7Z,10Z,13Z,16Z)); catalyst: CDP-diacylglycerol--glycerol-3-phosphate 3-phosphatidyltransferase, mitochondrial (PGS1); EC 2.7.8.5
7. Water + PGP(18:1(9Z)/22:5(4Z,7Z,10Z,13Z,16Z)) => PG(18:1(9Z)/22:5(4Z,7Z,10Z,13Z,16Z)) + Phosphate; catalyst: Protein tyrosine phosphatase, mitochondrial 1 (PTPMT1)
8. CDP-DG(20:4(5Z,8Z,11Z,14Z)/18:1(11Z)) + PG(18:1(9Z)/22:5(4Z,7Z,10Z,13Z,16Z)) => Cytidine monophosphate + CL(18:1(9Z)/22:5(4Z,7Z,10Z,13Z,16Z)/20:4(5Z,8Z,11Z,14Z)/18:1(11Z)); catalyst: CRLS1 protein (CRLS1)

Linked pathways:
Glycolysis via Dihydroxyacetone phosphate

References:
PMID 22409430